One subsystem of output_orthofinder_from_HS (PaulineGHG/aucomana), a genome-scale metabolic model of an organism or community that the file does not name: 3 reactions and 2 genes.

1. periplasmic AppA protein
   phytate + H2O => D-myo-inositol (1,2,3,5,6) pentakisphosphate + phosphate  (cytosol)
   Genes: LF82_0100

2. inositol-1-monophosphatase
   1D-myo-inositol 2-monophosphate + H2O => myo-inositol + phosphate  (cytosol)
   Genes: LF82_2207

3. inositol-1-monophosphatase
   H2O + 1D-myo-inositol 1-monophosphate => myo-inositol + phosphate  (cytosol)
   Genes: LF82_2207

Genes: LF82_0100, LF82_2207

Subsystem: phytate degradation I